A KEGG organism pathway
Organism: Synechococcus sp. JA-2-3B'a(2-13) (Prokaryotes > Bacteria > Cyanobacteriota > Synechococcus)
Derived from the reference map by orthology, which does not show that the pathway is active here.

[Genes]
* dnaE (CYB_1183): DNA polymerase III, alpha subunit [K02337; EC 2.7.7.7]
* dnaX (CYB_1304): DNA polymerase III, subunits gamma and tau [K02343; EC 2.7.7.7]
* CYB_1099: putative DNA polymerase III, delta' subunit [K02341; EC 2.7.7.7]
* holA (CYB_2699): DNA polymerase III, delta subunit [K02340; EC 2.7.7.7]
* dnaN (CYB_1539): DNA polymerase III, beta subunit [K02338; EC 2.7.7.7]
* dnaB (CYB_1081): replicative DNA helicase [K02314; EC 5.6.2.3]
* dnaG (CYB_1520): DNA primase [K02316; EC 2.7.7.101]
* CYB_0117: putative single-strand binding protein [K03111]
* CYB_1663: single-strand binding family protein [K03111]
* rnhA (CYB_1340): ribonuclease H [K03469; EC 3.1.26.4]
* rnhB (CYB_1824): ribonuclease HII [K03470; EC 3.1.26.4]
* ligA (CYB_1335): DNA ligase, NAD-dependent [K01972; EC 6.5.1.2]

Name of this pathway: DNA replication - Synechococcus sp. JA-2-3B'a(2-13)
KEGG pathway cyb03030
Class: Genetic Information Processing > Replication and repair
